EMBL GEMs Streptococcus intermedius B196, a genome-scale metabolic model of Streptococcus intermedius B196: subsystems with one or two reactions
The model file names no subsystems; reactions are grouped by the subsystem or pathway that their identifiers have in BiGG, VMH, KEGG or MetaCyc, so a group may be only a fragment of its pathway.

1. Phosphoacetylglucosamine mutase, EC 5.4.2.3
   N-Acetyl-D-glucosamine 6-phosphate <-> N-Acetyl-D-glucosamine 1-phosphate  (cytosol)
Subsystem: Aminosugars metabolism

1. Acetolactate decarboxylase, EC 4.1.1.5
   (S)-2-Acetolactate + H+ -> CO2 + R Acetoin  (cytosol)
   Genes: WP_021002523.1
Subsystem: Carbohydrate Metabolism

1. Adenylate kinase (d form)
   DAMP + DATP <-> 2 DADP  (cytosol)
   Genes: WP_009569575.1
Subsystem: Nucleotides

1. Murein lytic transglycosylase (murein4p4p) (periplasm)
   Two linked disacharide tetrapeptide murein units (uncrosslinked, middle of chain) -> 2 N-Acetyl-D-glucosamine(anhydrous)N-Acetylmuramyl-tetrapeptide  (periplasm)
2. N-Acetyl-D-glucosamine(anhydrous)N-Acetylmuramyl-tetrapeptide amidase (periplasm)
   N-Acetyl-D-glucosamine(anhydrous)N-Acetylmuramyl-tetrapeptide + H2O -> L-alanine-D-glutamate-meso-2,6-diaminoheptanedioate-D-alanine + N-Acetyl-D-glucosamine(anhydrous)N-Acetylmuramic acid  (periplasm)
Subsystem: Murein Recycling

1. Phosphoribosylaminoimidazole carboxylase  ATP dependent
   5-amino-1-(5-phospho-D-ribosyl)imidazole + ATP + CO2 + H2O -> 5-amino-1-(5-phospho-D-ribosyl)imidazole-4-carboxylate + ADP + 2 H+ + Phosphate  (cytosol)
   Genes: WP_021002282.1 and WP_021002283.1
Subsystem: Purine metabolism (De novo)

1. Pyruvate dehydrogenase (dihydrolipoamide dehydrogenase) reversible, EC 1.8.1.4
   NAD+ + Dihydrolipoamide -> H+ + NADH + Lipoamide  (cytosol)
   Genes: WP_021002742.1
2. Oxoglutarate dehydrogenase (lipoamide), EC 1.2.4.2
   2-Oxoglutarate + H+ + Lipoamide <-> CO2 + S Succinyldihydrolipoamide  (cytosol)
Subsystem: TCA cycle

1. L-alanine dehydrogenase, EC 1.4.1.1
   L-Alanine + H2O + NAD+ -> H+ + NADH + Ammonium + Pyruvate  (cytosol)
   Genes: WP_020999336.1
2. Pyridoxal-5-phosphate synthase
   Glyceraldehyde 3-phosphate + L-Glutamine + Alpha-D-Ribose 5-phosphate -> L-Glutamate + H+ + 3 H2O + Phosphate + Pyridoxal 5'-phosphate  (cytosol)
Subsystem: Amino Acid Metabolism

1. Alcohol dehydrogenase  glycerol  NADP, EC 1.1.1.72
   D-Glyceraldehyde + H+ + NADPH -> Glycerol + NADP+  (cytosol)
   Genes: WP_080654570.1
2. Dihydroxyacetone kinase, EC 2.7.1.29
   ATP + Dihydroxyacetone -> ADP + Dihydroxyacetone phosphate + H+  (cytosol)
   Genes: WP_020998843.1
Subsystem: Glycerolipid metabolism

1. Allantoin transport in via proton symport
   Allantoin [extracellular space] + H+ [extracellular space] <-> Allantoin [cytosol] + H+ [cytosol]
2. Nucleoside diphosphate kinase  ATPIDP, EC 2.7.4.6
   ATP + IDP -> ADP + ITP  (cytosol)
   Genes: ndk
Subsystem: Purine metabolism

1. Arginine/ornithine antiporter
   Ornithine [cytosol] + L-Arginine [extracellular space] <-> L-Arginine [cytosol] + Ornithine [extracellular space]
Subsystem: ARG transport

1. Benzoate CoA ligase, EC 6.2.1.25
   ATP + CoA + 4 H+ + Benzoate -> AMP + Diphosphate + Benzoyl-CoA  (cytosol)
2. Benzoylsuccinyl-CoA thiolase
   CoA + 4 H+ + O-Succinylbenzoyl-CoA <-> Succinyl-CoA + Benzoyl-CoA  (cytosol)
Subsystem: Aromatic Compound degradation

1. Beta-glucoside kinase
   ATP + H2O + Cellobiose -> ADP + D-Glucose 6-phosphate + D-Glucose + H+  (cytosol)
   Genes: WP_021002908.1
2. Alpha glucosidase, EC 3.2.1.20
   H2O + Maltose -> 2 D-Glucose  (cytosol)
   Genes: WP_021002431.1 or WP_021003328.1
Subsystem: Starch and sucrose metabolism

1. Carbamate kinase, EC 2.7.2.2
   ATP + CO2 + Ammonium <-> ADP + Carbamoyl phosphate + 2 H+  (cytosol)
   Genes: arcC
2. Nitrite Reductase (Menaquinole-8, periplasm)
   3 Menaquinol 8 [cytosol] + 2 H+ [periplasm] + Nitrite [periplasm] -> 3 Menaquinone 8 [cytosol] + 2 H2O [periplasm] + Ammonium [periplasm]
Subsystem: Nitrogen metabolism

1. Carbamoyl-phosphate synthase (glutamine-hydrolysing), EC 6.3.5.5
   2 ATP + L-Glutamine + H2O + Bicarbonate -> 2 ADP + Carbamoyl phosphate + L-Glutamate + 2 H+ + Phosphate  (cytosol)
   Genes: WP_021002775.1 and WP_021002776.1
2. Ornithine carbamoyltransferase, EC 2.1.3.3
   Carbamoyl phosphate + Ornithine <-> L-Citrulline + H+ + Phosphate  (cytosol)
   Genes: argF
Subsystem: Arginine and proline metabolism

1. Celluase
   2 H2O + Cellulose (n=6 repeating units) -> 3 Cellobiose  (cytosol)
Subsystem: Cellulose Metabolism

1. 2-dehydro-3-deoxy-D-gluconate transport via proton symport, reversible
   2-Dehydro-3-deoxy-D-gluconate [extracellular space] + H+ [extracellular space] <-> 2-Dehydro-3-deoxy-D-gluconate [cytosol] + H+ [cytosol]
Subsystem: Secondary transporters

1. Decaprenyl synthase, EC 2.5.1.91
   Farnesyl diphosphate + 7 Isopentenyl diphosphate -> 7 Diphosphate + All trans Decaprenyl diphosphate  (cytosol)
2. Undecaprenyl-diphosphate synthase
   Isopentenyl diphosphate + All trans Decaprenyl diphosphate -> Diphosphate + Undecaprenyl diphosphate  (cytosol)
   Genes: DQN42_RS08275
Subsystem: Polyprenyl Metabolism

1. Menaquinone:FAD oxidoreductase
   FADH2 + Menaquinone 8 -> FAD + Menaquinol 8  (cytosol)
2. NAD:FAD oxidoreductase
   FADH2 + 2 NAD+ + Ferredoxin (reduced form 4:2) <-> FAD + 2 NADH + Ferredoxin (oxidized form 4:2)  (cytosol)
Subsystem: Energy Metabolism

1. FAO10
   ATP + 9 CoA + 7 FAD + 8 H2O + 8 NAD+ + Octadecenoate (n-C18:1) -> 9 Acetyl-CoA + AMP + 7 FADH2 + 8 H+ + 8 NADH + Diphosphate  (cytosol)
2. FAS200
   3 H+ + Malonyl-CoA + 2 NADPH + Octadecanoate (n-C18:0) -> CO2 + CoA + H2O + 2 NADP+ + Arachidic acid  (cytosol)
Subsystem: Fatty Acid Metabolism

1. Fatty acid biosynthesis (n-C20:0)
   3 H+ + Malonyl-[acyl-carrier protein] + 2 NADPH + Octadecanoyl-ACP (n-C18:0ACP) -> Acyl carrier protein + CO2 + H2O + 2 NADP+ + Eicosanoyl-ACP (n-C20:0)  (cytosol)
Subsystem: Fatty acid synthesis

1. D Fructose 1 phosphate D glyceraldehyde 3 phosphate lyase, EC 4.1.2.13
   D-Fructose 1-phosphate <-> Dihydroxyacetone phosphate + D-Glyceraldehyde  (cytosol)
   Genes: DQN42_RS01910
Subsystem: Fructose and mannose metabolism

1. Glutamine synthetase, EC 6.3.1.2
   ATP + L-Glutamate + Ammonium -> ADP + L-Glutamine + H+ + Phosphate  (cytosol)
   Genes: WP_021003260.1
2. Glutamate dehydrogenase (NADP), EC 1.4.1.4
   L-Glutamate + H2O + NADP+ <-> 2-Oxoglutarate + H+ + NADPH + Ammonium  (cytosol)
   Genes: WP_021002407.1
Subsystem: Glutamate metabolism

1. Glycerate kinase, EC 2.7.1.31
   ATP + (R)-Glycerate -> 3-Phospho-D-glycerate + ADP + H+  (cytosol)
   Genes: WP_021002613.1
Subsystem: Glyoxylate Metabolism

1. Glyoxalase I; Ni-dependent, EC 4.4.1.5
   (R)-S-Lactoylglutathione <-> Reduced glutathione + Methylglyoxal  (cytosol)
Subsystem: Calvin cycle/Pentose phosphate pathway

1. Glutathione peridoxase, EC 1.11.1.9
   2 Reduced glutathione + Hydrogen peroxide -> Oxidized glutathione + 2 H2O  (cytosol)
   Genes: DQN42_RS07670
Subsystem: Glutathione metabolism

1. Laminarinase (extracellular)
   14 H2O + Laminarin (n=30 repeat units, beta -1,3 glc) -> 15 Laminaribiose  (extracellular space)
   Genes: WP_021002414.1
Subsystem: Laminarine Metabolism

1. 5,10-methylenetetrahydrofolate reductase (Ferredoxin) Electron bifurcating
   H+ + 5,10-Methylenetetrahydrofolate + 2 NADH + Ferredoxin (oxidized form 4:2) <-> 5-Methyltetrahydrofolate + 2 NAD+ + Ferredoxin (reduced form 4:2)  (cytosol)
Subsystem: Wood Ljungadhl Pathway

1. Nicotinate-mononucleotide adenylyltransferase, EC 6.3.5.1
   ATP + Deamino-NAD+ + L-Glutamine + H2O -> AMP + L-Glutamate + H+ + NAD+ + Diphosphate  (cytosol)
   Genes: WP_021003358.1
2. Purine nucleoside phosphorylase, EC 2.4.2.1
   Phosphate + N Ribosylnicotinamide C11H15N2O5 <-> H+ + Nicotinamide + Alpha-D-Ribose 1-phosphate  (cytosol)
   Genes: WP_021002871.1 or WP_041787465.1
Subsystem: NAD Metabolism

1. NAPRTase, EC 2.4.2.11
   H+ + Nicotinate + 5-Phospho-alpha-D-ribose 1-diphosphate -> Nicotinate D-ribonucleotide + Diphosphate  (cytosol)
   Genes: WP_021003083.1
Subsystem: Nicotinate and nicotinamide metabolism

1. Nucleoside-triphosphatase (ATP), EC 3.6.4.9
   ATP + H2O -> ADP + H+ + Phosphate  (cytosol)
   Genes: ftsH or WP_021003176.1 or WP_041787349.1
2. ATP maintenance requirement, EC 3.6.1.15, 3.6.1.3, 3.6.1.5
   ATP + H2O -> ADP + H+ + Phosphate  (cytosol)
   Genes: none (spontaneous)
Subsystem: Biomass and maintenance functions

1. NTRARz
   Nitrate + Reduced thioredoxin -> H2O + Nitrite + Oxidized thioredoxin  (cytosol)
   Genes: ahpC
Subsystem: Nitrite metabolism

1. PABB, EC 2.6.1.85
   Chorismate + Ammonium -> 4-amino-4-deoxychorismate + H2O  (cytosol)
Subsystem: Folate biosynthesis

1. PAPSSH, EC 3.6.2.2
   H2O + 3'-Phosphoadenylyl sulfate -> 2 H+ + Adenosine 3',5'-bisphosphate + Sulfate  (cytosol)
2. Thiosulfate Reductase, EC 2.8.1.3
   2 Reduced glutathione + Thiosulfate <-> Oxidized glutathione + Hydrogen sulfide + Sulfite  (cytosol)
Subsystem: Sulfur metabolism

1. Pyruvate dehydrogenase (lipoamide), EC 1.2.4.1
   H+ + Pyruvate + Lipoamide -> CO2 + S-Acetyldihydrolipoamide  (cytosol)
2. Pyruvate dehydrogenase (dihydrolipoamide) reversible, EC 2.3.1.12
   CoA + S-Acetyldihydrolipoamide <-> Acetyl-CoA + Dihydrolipoamide  (cytosol)
Subsystem: Gluconeogenesis

1. Propionyl-CoA carboxylase, EC 6.4.1.3
   ATP + Bicarbonate + Propanoyl-CoA -> ADP + H+ + (S)-Methylmalonyl-CoA + Phosphate  (cytosol)
Subsystem: Propanoate metabolism

1. Pyruvate,phosphate dikinase., EC 2.7.9.1
   ATP + Phosphate + Pyruvate -> AMP + H+ + Phosphoenolpyruvate + Diphosphate  (cytosol)
   Genes: WP_021002805.1
Subsystem: Central Metabolism

1. Phosphoribosylpyrophosphate synthetase, EC 2.7.6.1
   ATP + Alpha-D-Ribose 5-phosphate <-> AMP + H+ + 5-Phospho-alpha-D-ribose 1-diphosphate  (cytosol)
   Genes: WP_003072294.1 or DQN42_RS00200
Subsystem: Histidine metabolism

1. Pullulane hydrolysis by alpha-1,6 pullulanase and ?
   399 H2O + Pullulan (n=1200 repeat units, alpha-1,4 and alph-1,6 bounds) -> 400 Maltotriose  (extracellular space)
   Genes: WP_021002696.1
Subsystem: Starch metabolism

1. Pyridoxal oxidase, EC 1.4.3.5
   2 Hydrogen peroxide + Pyridoxamine -> 2 H2O + Ammonium + 0.5 O2 + Pyridoxal  (cytosol)
Subsystem: Pyridoxine Metabolism

1. Raffinose transport via ABC system (import)
   ATP [cytosol] + H2O [cytosol] + Raffinose [extracellular space] -> ADP [cytosol] + H+ [cytosol] + Phosphate [cytosol] + Raffinose [cytosol]
2. L-threonine transport via ABC system
   ATP [cytosol] + H2O [cytosol] + L-Threonine [extracellular space] -> ADP [cytosol] + H+ [cytosol] + Phosphate [cytosol] + L-Threonine [cytosol]
   Genes: DQN42_RS02530 and WP_003070044.1 and WP_003070045.1 and WP_003070047.1 and WP_021003005.1
Subsystem: ATP-driven transport

1. Raffinose hydrolyzing enzyme, EC 3.2.1.26
   H2O + Raffinose -> D-Fructose + Melibiose  (cytosol)
   Genes: WP_021002488.1 or WP_021003164.1
Subsystem: Raffinose Metabolism

1. Raffinose hydrolase, EC 3.2.1.26
   H2O + Raffinose -> D-Fructose + Melibiose  (periplasm)
   Genes: WP_021002488.1
Subsystem: Alternate Carbon source

1. Ribitol transport in via proton symporter
   H+ [extracellular space] + Ribitol [extracellular space] -> H+ [cytosol] + Ribitol [cytosol]
2. Ribitol dehydrogenase, EC 1.1.1.56
   NAD+ + Ribitol <-> H+ + NADH + D-Ribulose  (cytosol)
Subsystem: Pentose and glucuronate interconversions

1. DTDP-4-dehydrorhamnose reductase, EC 1.1.1.133
   DTDP-L-rhamnose + NADP+ <-> DTDP-4-dehydro-6-deoxy-L-mannose + H+ + NADPH  (cytosol)
   Genes: WP_021002829.1
Subsystem: Lipopolysaccharide biosynthesis

1. Hydrogen peroxide reductase (thioredoxin), EC 1.11.1.16
   Hydrogen peroxide + Reduced thioredoxin -> 2 H2O + Oxidized thioredoxin  (cytosol)
   Genes: ahpC and DQN42_RS08230
Subsystem: Cofactor and Prosthetic Group Metabolism

1. L-allo-Threonine Aldolase, EC 4.1.2.5
   L-Allo-threonine -> Acetaldehyde + Glycine  (cytosol)
   Genes: WP_021002722.1
2. Threonine aldolase, EC 4.1.2.5
   L-Threonine -> Acetaldehyde + Glycine  (cytosol)
   Genes: WP_021002722.1
Subsystem: Glycine, serine, alanine, and threonine metabolism

1. Thiaminase, EC 3.5.99.2
   H2O + Thiamin -> 4-Amino-5-hydroxymethyl-2-methylpyrimidine + 4-Methyl-5-(2-hydroxyethyl)-thiazole + H+  (cytosol)
Subsystem: Thiamine metabolism

1. Tryptophan transaminase, EC 2.6.1.27
   2-Oxoglutarate + L-Tryptophan <-> L-Glutamate + Indolepyruvate  (cytosol)
   Genes: DQN42_RS07475
Subsystem: Tryptophan metabolism